A KEGG organism pathway
Organism: Brucella sp. BO3 (Prokaryotes > Bacteria > Alphaproteobacteria > Brucella)
The steps and any description are KEGG's general ones. This genome's genes are matched to them by orthology.
Only part of this genome's gene assignments is listed here.

[Reactions]
* Nicotinate D-ribonucleotide <=> Nicotinate. Nicotinate D-ribonucleotide + Diphosphate + ADP + Orthophosphate <=> Nicotinate + 5-Phospho-alpha-D-ribose 1-diphosphate + ATP + H2O + H+ (R01724, EC 6.3.4.21). Catalysed by nicotinate phosphoribosyltransferase: pncB (GRI33_00540).
* Nicotinate D-ribonucleotide => Nicotinate D-ribonucleoside. Nicotinate D-ribonucleotide + H2O <=> Nicotinate D-ribonucleoside + Orthophosphate (R03346, EC 3.1.3.5). Catalysed by 5'/3'-nucleotidase: surE (GRI33_04080).
* Deamino-NAD+ => Nicotinate D-ribonucleotide. Deamino-NAD+ + H2O <=> AMP + Nicotinate D-ribonucleotide (R03004, EC 3.6.1.22, 3.6.1.9). Catalysed by NAD+ diphosphatase: nudC (GRI33_00185); nucleoside triphosphate diphosphatase: mazG (GRI33_04600).
* Nicotinamide => Nicotinate. Nicotinamide + H2O <=> Nicotinate + Ammonia (R01268, EC 3.5.1.19). Catalysed by nicotinamidase/pyrazinamidase: pncA (GRI33_06940).
* NAD+ => Nicotinamide D-ribonucleotide. NAD+ + H2O <=> AMP + Nicotinamide D-ribonucleotide (R00103, EC 3.6.1.22, 3.6.1.9). Catalysed by NAD+ diphosphatase: nudC; nucleoside triphosphate diphosphatase: mazG.
* Nicotinamide D-ribonucleotide => Nicotinamide-beta-riboside. Nicotinamide D-ribonucleotide + H2O <=> Nicotinamide-beta-riboside + Orthophosphate (R02323, EC 3.1.3.5). Catalysed by 5'/3'-nucleotidase: surE.

The pathway described above: Nicotinate and nicotinamide metabolism - Brucella sp. BO3
KEGG pathway brub00760
Class: Metabolism > Metabolism of cofactors and vitamins
